Pantothenate and CoA biosynthesis in Chlorobium phaeobacteroides BS1
Subsystem of KBase model GCF_000020545.1, a genome-scale metabolic model of Chlorobium phaeobacteroides BS1. It holds 11 reactions and 8 genes.
The model file names no subsystems; reactions are grouped by the subsystem or pathway that their identifiers have in BiGG, VMH, KEGG or MetaCyc, so a group may be only a fragment of its pathway.

reaction | equation | compartment | EC | gene rule | PMID
CoA:apo-[acyl-carrier-protein] pantetheinephosphotransferase | CoA + apo-ACP ⇌ Adenosine 3-5-bisphosphate + ACP | cytosol | 2.7.8.-, 2.7.8.7 | CPHAMN1_RS01265 | -
ATP:pantothenate 4'-phosphotransferase | ATP + PAN ⇌ ADP + H+ + 4-phosphopantothenate | cytosol | 2.7.1.33 | CPHAMN1_RS04745 | -
(R)-4'-Phosphopantothenate:L-cysteine ligase | CTP + L-Cysteine + 4-phosphopantothenate → PPi + CMP + 2 H+ + (R)-4'-Phosphopantothenoyl-L-cysteine | cytosol | 6.3.2.5 | CPHAMN1_RS01880 | -
N-[(R)-4'-Phosphopantothenoyl]-L-cysteine carboxy-lyase | H+ + (R)-4'-Phosphopantothenoyl-L-cysteine → CO2 + Phosphopantetheine | cytosol | 4.1.1.36 | CPHAMN1_RS01880 | -
ATP:pantetheine-4'-phosphate adenylyltransferase | ATP + Phosphopantetheine ⇌ PPi + Dephospho-CoA | cytosol | 2.7.7.3 | CPHAMN1_RS05525 | -
ATP:dephospho-CoA 3'-phosphotransferase | ATP + Dephospho-CoA → ADP + CoA + H+ | cytosol | 2.7.1.24 | CPHAMN1_RS07215 | -
(R)-4'-Phosphopantothenate:L-cysteine ligase | ATP + L-Cysteine + 4-phosphopantothenate → PPi + AMP + 2 H+ + (R)-4'-Phosphopantothenoyl-L-cysteine | cytosol | 6.3.2.5, 6.3.2.51 | CPHAMN1_RS01880 | -
(R)-Pantoate:NADP+ 2-oxidoreductase | NADP + Pantoate ⇌ NADPH + H+ + 2-Dehydropantoate | cytosol | 1.1.1.169 | CPHAMN1_RS08570 | -
5,10-Methylenetetrahydrofolate:3-methyl-2-oxobutanoate hydroxymethyltransferase | H2O + 3-Methyl-2-oxobutanoate + 5-10-Methylenetetrahydrofolate ⇌ Tetrahydrofolate + 2-Dehydropantoate | cytosol | 2.1.2.11 | CPHAMN1_RS05000 | -
2,3-Dihydroxy-3-methylbutanoate:NADP+ oxidoreductase (isomerizing) | NADPH + H+ + ALCTT ⇌ NADP + 2,3-Dihydroxy-isovalerate | cytosol | 1.1.1.86 | CPHAMN1_RS08570 | -
2,3-Dihydroxy-3-methylbutanoate hydro-lyase | 2,3-Dihydroxy-isovalerate → H2O + 3-Methyl-2-oxobutanoate | cytosol | 4.2.1.9 | CPHAMN1_RS08555 | -

Genes: CPHAMN1_RS01880, CPHAMN1_RS08555, CPHAMN1_RS07215, CPHAMN1_RS05525, CPHAMN1_RS01265, CPHAMN1_RS04745, CPHAMN1_RS08570, CPHAMN1_RS05000